Path2Models BMID000000140385: Betalain biosynthesis
Organism: Anaeromyxobacter dehalogenans (strain 2CP-1 / ATCC BAA-258)
2 reactions and 1 gene.
The model assigns no subsystems; reactions are grouped by the KEGG pathway of their KEGG reaction, so a group may be only a fragment of its pathway. Arrows are two-way because the pipeline did not curate directions.

- H(+) + leucodopachrome <-> L-dopaquinone zwitterion in the intracellular. R02962, no gene assigned.
- dioxygen + 2 L-tyrosine zwitterion <-> 2 L-dopa zwitterion in the intracellular. 1,2-Benzenediol:oxygen oxidoreductase (EC 1.10.3.1, 1.14.18.1), encoded by MetaCyc_GH35_1932_MONOMER.